EMBL GEMs Dysgonomonas mossii DSM 22836: Glycerophospholipid metabolism
Organism: Dysgonomonas mossii DSM 22836
122 reactions and 12 genes.
The model file names no subsystems; reactions are grouped by the subsystem or pathway that their identifiers have in BiGG, VMH, KEGG or MetaCyc, so a group may be only a fragment of its pathway.

- 2-Acyl-sn-glycero-3-phosphoethanolamine (n-C12:0) + ATP + Dodecanoate (n-C12:0) → AMP + Phosphatidylethanolamine (didodecanoyl, n-C12:0) + Diphosphate in the cytosol. 2-acyl-glycerophospho-ethanolamine acyltransferase (n-C12:0), encoded by HMPREF9456_RS05895.
- 2-Acyl-sn-glycero-3-phosphoethanolamine (n-C14:0) + ATP + Tetradecanoate (n-C14:0) → AMP + Phosphatidylethanolamine (ditetradecanoyl, n-C14:0) + Diphosphate in the cytosol. 2-acyl-glycerophospho-ethanolamine acyltransferase (n-C14:0), encoded by HMPREF9456_RS05895.
- 2-Acyl-sn-glycero-3-phosphoethanolamine (n-C14:1) + ATP + Tetradecenoate (n-C14:1) → AMP + Phosphatidylethanolamine (ditetradec-7-enoyl, n-C14:1) + Diphosphate in the cytosol. 2-acyl-glycerophospho-ethanolamine acyltransferase (n-C14:1), encoded by HMPREF9456_RS05895.
- 2-Acyl-sn-glycero-3-phosphoethanolamine (n-C16:0) + ATP + Hexadecanoate (n-C16:0) → AMP + Phosphatidylethanolamine (dihexadecanoyl, n-C16:0) + Diphosphate in the cytosol. 2-acyl-glycerophospho-ethanolamine acyltransferase (n-C16:0) (EC 2.3.1.40), encoded by HMPREF9456_RS05895.
- 2-Acyl-sn-glycero-3-phosphoethanolamine (n-C16:1) + ATP + Hexadecenoate (n-C16:1) → AMP + Phosphatidylethanolamine (dihexadec-9enoyl, n-C16:1) + Diphosphate in the cytosol. 2-acyl-glycerophospho-ethanolamine acyltransferase (n-C16:1), encoded by HMPREF9456_RS05895.
- 2-Acyl-sn-glycero-3-phosphoethanolamine (n-C18:0) + ATP + Octadecanoate (n-C18:0) → AMP + Phosphatidylethanolamine (dioctadecanoyl, n-C18:0) + Diphosphate in the cytosol. 2-acyl-glycerophospho-ethanolamine acyltransferase (n-C18:0) (EC 2.3.1.40), encoded by HMPREF9456_RS05895.
- 2-Acyl-sn-glycero-3-phosphoethanolamine (n-C18:1) + ATP + Octadecenoate (n-C18:1) → AMP + Phosphatidylethanolamine (dioctadec-11-enoyl, n-C18:1) + Diphosphate in the cytosol. 2-acyl-glycerophospho-ethanolamine acyltransferase (n-C18:1), encoded by HMPREF9456_RS05895.
- 2-Acyl-sn-glycero-3-phosphoglycerol (n-C12:0) + ATP + Dodecanoate (n-C12:0) → AMP + Phosphatidylglycerol (didodecanoyl, n-C12:0) + Diphosphate in the cytosol. 2-acyl-glycerophospho-glycerol acyltransferase (n-C12:0), encoded by HMPREF9456_RS05895.
- 2-Acyl-sn-glycero-3-phosphoglycerol (n-C14:0) + ATP + Tetradecanoate (n-C14:0) → AMP + Phosphatidylglycerol (ditetradecanoyl, n-C14:0) + Diphosphate in the cytosol. 2-acyl-glycerophospho-glycerol acyltransferase (n-C14:0), encoded by HMPREF9456_RS05895.
- 2-Acyl-sn-glycero-3-phosphoglycerol (n-C14:1) + ATP + Tetradecenoate (n-C14:1) → AMP + Phosphatidylglycerol (ditetradec-7-enoyl, n-C14:1) + Diphosphate in the cytosol. 2-acyl-glycerophospho-glycerol acyltransferase (n-C14:1), encoded by HMPREF9456_RS05895.
- 2-Acyl-sn-glycero-3-phosphoglycerol (n-C16:0) + ATP + Hexadecanoate (n-C16:0) → AMP + Phosphatidylglycerol (dihexadecanoyl, n-C16:0) + Diphosphate in the cytosol. 2-acyl-glycerophospho-glycerol acyltransferase (n-C16:0), encoded by HMPREF9456_RS05895.
- 2-Acyl-sn-glycero-3-phosphoglycerol (n-C16:1) + ATP + Hexadecenoate (n-C16:1) → AMP + Phosphatidylglycerol (dihexadec-9-enoyl, n-C16:1) + Diphosphate in the cytosol. 2-acyl-glycerophospho-glycerol acyltransferase (n-C16:1), encoded by HMPREF9456_RS05895.
- 2-Acyl-sn-glycero-3-phosphoglycerol (n-C18:0) + ATP + Octadecanoate (n-C18:0) → AMP + Phosphatidylglycerol (dioctadecanoyl, n-C18:0) + Diphosphate in the cytosol. 2-acyl-glycerophospho-glycerol acyltransferase (n-C18:0), encoded by HMPREF9456_RS05895.
- 2-Acyl-sn-glycero-3-phosphoglycerol (n-C18:1) + ATP + Octadecenoate (n-C18:1) → AMP + Phosphatidylglycerol (dioctadec-11-enoyl, n-C18:1) + Diphosphate in the cytosol. 2-acyl-glycerophospho-glycerol acyltransferase (n-C18:1), encoded by HMPREF9456_RS05895.
- Sn-Glycero-3-phosphoethanolamine + H2O → Ethanolamine + Glycerol 3-phosphate + H+ in the cytosol. Glycerophosphodiester phosphodiesterase (Glycerophosphoethanolamine) (EC 3.1.4.46), encoded by HMPREF9456_RS06105.
- Dodecanoyl-ACP (n-C12:0ACP) + Glycerol 3-phosphate → 1-dodecanoyl-sn-glycerol 3-phosphate + Acyl carrier protein in the cytosol. Glycerol-3-phosphate acyltransferase (C12:0) (EC 2.3.1.15), no gene assigned.
- 1-dodecanoyl-sn-glycerol 3-phosphate + Dodecanoyl-ACP (n-C12:0ACP) → Acyl carrier protein + 1,2-didodecanoyl-sn-glycerol 3-phosphate in the cytosol. 1-tetradecanoyl-sn-glycerol 3-phosphate O-acyltransferase (n-C12:0) (EC 2.3.1.51), encoded by HMPREF9456_RS01035 or WP_006841667.1.
- CTP + H+ + 1,2-didodecanoyl-sn-glycerol 3-phosphate → CDP-1,2-didodecanoylglycerol + Diphosphate in the cytosol. CDP-diacylglycerol synthetase (n-C12:0) (EC 2.7.7.41), encoded by HMPREF9456_RS01500 or HMPREF9456_RS13750.
- CDP-1,2-didodecanoylglycerol + Glycerol 3-phosphate → CMP + H+ + Phosphatidylglycerophosphate (didodecanoyl, n-C12:0) in the cytosol. Phosphatidylglycerol synthase (n-C12:0) (EC 2.7.8.5), no gene assigned.
- CDP-1,2-didodecanoylglycerol + L-Serine → CMP + H+ + Phosphatidylserine (didodecanoyl, n-C12:0) in the cytosol. Phosphatidylserine syntase (n-C12:0) (EC 2.7.8.8), encoded by HMPREF9456_RS00230.
- H+ + Phosphatidylserine (didodecanoyl, n-C12:0) → CO2 + Phosphatidylethanolamine (didodecanoyl, n-C12:0) in the cytosol. Phosphatidylserine decarboxylase (n-C12:0) (EC 4.1.1.65), encoded by HMPREF9456_RS15000.
- Glycerol 3-phosphate + Myristoyl-ACP (n-C14:0ACP) → 1-tetradecanoyl-sn-glycerol 3-phosphate + Acyl carrier protein in the cytosol. Glycerol-3-phosphate acyltransferase (C14:0) (EC 2.3.1.15), no gene assigned.
- 1-tetradecanoyl-sn-glycerol 3-phosphate + Myristoyl-ACP (n-C14:0ACP) → Acyl carrier protein + 1,2-ditetradecanoyl-sn-glycerol 3-phosphate in the cytosol. 1-tetradecanoyl-sn-glycerol 3-phosphate O-acyltransferase (n-C14:0) (EC 2.3.1.51), encoded by HMPREF9456_RS01035 or WP_006841667.1.
- CTP + H+ + 1,2-ditetradecanoyl-sn-glycerol 3-phosphate → CDP-1,2-ditetradecanoylglycerol + Diphosphate in the cytosol. CDP-diacylglycerol synthetase (n-C14:0) (EC 2.7.7.41), encoded by HMPREF9456_RS01500 or HMPREF9456_RS13750.
- CDP-1,2-ditetradecanoylglycerol + Glycerol 3-phosphate → CMP + H+ + Phosphatidylglycerophosphate (ditetradecanoyl, n-C14:0) in the cytosol. Phosphatidylglycerol synthase (n-C14:0), no gene assigned.
- CDP-1,2-ditetradecanoylglycerol + L-Serine → CMP + H+ + Phosphatidylserine (ditetradecanoyl, n-C14:0) in the cytosol. Phosphatidylserine syntase (n-C14:0), encoded by HMPREF9456_RS00230.
- H+ + Phosphatidylserine (ditetradecanoyl, n-C14:0) → CO2 + Phosphatidylethanolamine (ditetradecanoyl, n-C14:0) in the cytosol. Phosphatidylserine decarboxylase (n-C14:0), encoded by HMPREF9456_RS15000.
- Glycerol 3-phosphate + Cis-tetradec-7-enoyl-[acyl-carrier protein] (n-C14:1) → 1-tetradec-7-enoyl-sn-glycerol 3-phosphate + Acyl carrier protein in the cytosol. Glycerol-3-phosphate acyltransferase (C14:1) (EC 2.3.1.15), no gene assigned.
- 1-tetradec-7-enoyl-sn-glycerol 3-phosphate + Cis-tetradec-7-enoyl-[acyl-carrier protein] (n-C14:1) → Acyl carrier protein + 1,2-ditetradec-7-enoyl-sn-glycerol 3-phosphate in the cytosol. 1-tetradec-7-enoyl-sn-glycerol 3-phosphate O-acyltransferase (n-C14:1) (EC 2.3.1.51), encoded by HMPREF9456_RS01035.
- CTP + H+ + 1,2-ditetradec-7-enoyl-sn-glycerol 3-phosphate → CDP-1,2-ditetradec-7-enoylglycerol + Diphosphate in the cytosol. CDP-diacylglycerol synthetase (n-C14:1) (EC 2.7.7.41), encoded by HMPREF9456_RS01500.
- CDP-1,2-ditetradec-7-enoylglycerol + Glycerol 3-phosphate → CMP + H+ + Phosphatidylglycerophosphate (ditetradec-7-enoyl, n-C14:1) in the cytosol. Phosphatidylglycerol synthase (n-C14:1), no gene assigned.
- CDP-1,2-ditetradec-7-enoylglycerol + L-Serine → CMP + H+ + Phosphatidylserine (ditetradec-7-enoyl, n-C14:1) in the cytosol. Phosphatidylserine syntase (n-C14:1), encoded by HMPREF9456_RS00230.
- H+ + Phosphatidylserine (ditetradec-7-enoyl, n-C14:1) → CO2 + Phosphatidylethanolamine (ditetradec-7-enoyl, n-C14:1) in the cytosol. Phosphatidylserine decarboxylase (n-C14:1), encoded by HMPREF9456_RS15000.
- Glycerol 3-phosphate + Palmitoyl-ACP (n-C16:0ACP) → 1-hexadecanoyl-sn-glycerol 3-phosphate + Acyl carrier protein in the cytosol. Glycerol-3-phosphate acyltransferase (C16:0) (EC 2.3.1.15), no gene assigned.
- 1-hexadecanoyl-sn-glycerol 3-phosphate + Palmitoyl-ACP (n-C16:0ACP) → Acyl carrier protein + 1,2-dihexadecanoyl-sn-glycerol 3-phosphate in the cytosol. 1-hexadecanoyl-sn-glycerol 3-phosphate O-acyltransferase (n-C16:0) (EC 2.3.1.51), encoded by HMPREF9456_RS01035 or WP_006841667.1.
- CTP + H+ + 1,2-dihexadecanoyl-sn-glycerol 3-phosphate → CDP-1,2-dihexadecanoylglycerol + Diphosphate in the cytosol. CDP-diacylglycerol synthetase (n-C16:0) (EC 2.7.7.41), encoded by HMPREF9456_RS01500 or HMPREF9456_RS13750.
- CDP-1,2-dihexadecanoylglycerol + Glycerol 3-phosphate → CMP + H+ + Phosphatidylglycerophosphate (dihexadecanoyl, n-C16:0) in the cytosol. Phosphatidylglycerol synthase (n-C16:0) (EC 2.7.8.5), no gene assigned.
- CDP-1,2-dihexadecanoylglycerol + L-Serine → CMP + H+ + Phosphatidylserine (dihexadecanoyl, n-C16:0) in the cytosol. Phosphatidylserine syntase (n-C16:0) (EC 2.7.8.8), encoded by HMPREF9456_RS00230.
- H+ + Phosphatidylserine (dihexadecanoyl, n-C16:0) → CO2 + Phosphatidylethanolamine (dihexadecanoyl, n-C16:0) in the cytosol. Phosphatidylserine decarboxylase (n-C16:0) (EC 4.1.1.65), encoded by HMPREF9456_RS15000.
- Glycerol 3-phosphate + Cis-hexadec-9-enoyl-[acyl-carrier protein] (n-C16:1) → 1-hexadec-9-enoyl-sn-glycerol 3-phosphate + Acyl carrier protein in the cytosol. Glycerol-3-phosphate acyltransferase (C16:1) (EC 2.3.1.15), no gene assigned.
- 1-hexadec-9-enoyl-sn-glycerol 3-phosphate + Cis-hexadec-9-enoyl-[acyl-carrier protein] (n-C16:1) → Acyl carrier protein + 1,2-dihexadec-9-enoyl-sn-glycerol 3-phosphate in the cytosol. 1-hexadec-7-enoyl-sn-glycerol 3-phosphate O-acyltransferase (n-C16:1) (EC 2.3.1.51), encoded by HMPREF9456_RS01035 or WP_006841667.1.
- CTP + H+ + 1,2-dihexadec-9-enoyl-sn-glycerol 3-phosphate → CDP-1,2-dihexadec-9-enoylglycerol + Diphosphate in the cytosol. CDP-diacylglycerol synthetase (n-C16:1) (EC 2.7.7.41), encoded by HMPREF9456_RS01500 or HMPREF9456_RS13750.
- CDP-1,2-dihexadec-9-enoylglycerol + Glycerol 3-phosphate → CMP + H+ + Phosphatidylglycerophosphate (dihexadec-9-enoyl, n-C16:1) in the cytosol. Phosphatidylglycerol synthase (n-C16:1) (EC 2.7.8.5), no gene assigned.
- CDP-1,2-dihexadec-9-enoylglycerol + L-Serine → CMP + H+ + Phosphatidylserine (dihexadec-9-enoyl, n-C16:1) in the cytosol. Phosphatidylserine syntase (n-C16:1) (EC 2.7.8.8), encoded by HMPREF9456_RS00230.
- H+ + Phosphatidylserine (dihexadec-9-enoyl, n-C16:1) → CO2 + Phosphatidylethanolamine (dihexadec-9enoyl, n-C16:1) in the cytosol. Phosphatidylserine decarboxylase (n-C16:1) (EC 4.1.1.65), encoded by HMPREF9456_RS15000.
- Glycerol 3-phosphate + Octadecanoyl-ACP (n-C18:0ACP) → 1-octadecanoyl-sn-glycerol 3-phosphate + Acyl carrier protein in the cytosol. Glycerol-3-phosphate acyltransferase (C18:0) (EC 2.3.1.15), no gene assigned.
- 1-octadecanoyl-sn-glycerol 3-phosphate + Octadecanoyl-ACP (n-C18:0ACP) → Acyl carrier protein + 1,2-dioctadecanoyl-sn-glycerol 3-phosphate in the cytosol. 1-octadecanoyl-sn-glycerol 3-phosphate O-acyltransferase (n-C18:0) (EC 2.3.1.51), encoded by HMPREF9456_RS01035 or WP_006841667.1.
- CTP + H+ + 1,2-dioctadecanoyl-sn-glycerol 3-phosphate → CDP-1,2-dioctadecanoylglycerol + Diphosphate in the cytosol. CDP-diacylglycerol synthetase (n-C18:0) (EC 2.7.7.41), encoded by HMPREF9456_RS01500 or HMPREF9456_RS13750.
- CDP-1,2-dioctadecanoylglycerol + Glycerol 3-phosphate → CMP + H+ + Phosphatidylglycerophosphate (dioctadecanoyl, n-C18:0) in the cytosol. Phosphatidylglycerol synthase (n-C18:0) (EC 2.7.8.5), no gene assigned.
- CDP-1,2-dioctadecanoylglycerol + L-Serine → CMP + H+ + Phosphatidylserine (dioctadecanoyl, n-C18:0) in the cytosol. Phosphatidylserine syntase (n-C18:0) (EC 2.7.8.8), encoded by HMPREF9456_RS00230.
- H+ + Phosphatidylserine (dioctadecanoyl, n-C18:0) → CO2 + Phosphatidylethanolamine (dioctadecanoyl, n-C18:0) in the cytosol. Phosphatidylserine decarboxylase (n-C18:0) (EC 4.1.1.65), encoded by HMPREF9456_RS15000.
- Glycerol 3-phosphate + Cis-octadec-11-enoyl-[acyl-carrier protein] (n-C18:1) → 1-octadec-11-enoyl-sn-glycerol 3-phosphate + Acyl carrier protein in the cytosol. Glycerol-3-phosphate acyltransferase (C18:1) (EC 2.3.1.15), no gene assigned.
- 1-octadec-11-enoyl-sn-glycerol 3-phosphate + Cis-octadec-11-enoyl-[acyl-carrier protein] (n-C18:1) → Acyl carrier protein + 1,2-dioctadec-11-enoyl-sn-glycerol 3-phosphate in the cytosol. 1-octadec-7-enoyl-sn-glycerol 3-phosphate O-acyltransferase (n-C18:1) (EC 2.3.1.51), encoded by HMPREF9456_RS01035 or WP_006841667.1.
- CTP + H+ + 1,2-dioctadec-11-enoyl-sn-glycerol 3-phosphate → CDP-1,2-dioctadec-11-enoylglycerol + Diphosphate in the cytosol. CDP-diacylglycerol synthetase (n-C18:1) (EC 2.7.7.41), encoded by HMPREF9456_RS01500 or HMPREF9456_RS13750.
- CDP-1,2-dioctadec-11-enoylglycerol + Glycerol 3-phosphate → CMP + H+ + Phosphatidylglycerophosphate (dioctadec-11-enoyl, n-C18:1) in the cytosol. Phosphatidylglycerol synthase (n-C18:1) (EC 2.7.8.5), no gene assigned.
- CDP-1,2-dioctadec-11-enoylglycerol + L-Serine → CMP + H+ + Phosphatidylserine (dioctadec-11-enoyl, n-C18:1) in the cytosol. Phosphatidylserine syntase (n-C18:1) (EC 2.7.8.8), encoded by HMPREF9456_RS00230.
- H+ + Phosphatidylserine (dioctadec-11-enoyl, n-C18:1) → CO2 + Phosphatidylethanolamine (dioctadec-11-enoyl, n-C18:1) in the cytosol. Phosphatidylserine decarboxylase (n-C18:1) (EC 4.1.1.65), encoded by HMPREF9456_RS15000.
- Glycerol 3-phosphate + NAD+ ⇌ Dihydroxyacetone phosphate + H+ + NADH in the cytosol. Glycerol-3-phosphate dehydrogenase (NAD) (EC 1.1.1.94), encoded by HMPREF9456_RS02610.
- Glycerophosphoglycerol + H2O → Glycerol + Glycerol 3-phosphate + H+ in the cytosol. Glycerophosphodiester phosphodiesterase (Glycerophosphoglycerol) (EC 3.1.4.46), encoded by HMPREF9456_RS06105.
- H2O + Phosphatidylglycerophosphate (didodecanoyl, n-C12:0) → Phosphatidylglycerol (didodecanoyl, n-C12:0) + Phosphate in the periplasm. Phosphatidylglycerol phosphate phosphatase (periplasm, n-C14:0) (EC 3.1.3.27), no gene assigned.
- H2O + Phosphatidylglycerol (didodecanoyl, n-C12:0) → 2-Acyl-sn-glycero-3-phosphoglycerol (n-C12:0) + Dodecanoate (n-C12:0) + H+ in the periplasm. Phospholipase A1 (phosphatidylglycerol, n-C12:0) (periplasm), encoded by HMPREF9456_RS10330 or WP_006843601.1.
- H2O + Phosphatidylglycerol (didodecanoyl, n-C12:0) → 1-Acyl-sn-glycero-3-phosphoglycerol (n-C12:0) + Dodecanoate (n-C12:0) + H+ in the periplasm. Phospholipase A2 (phosphatidylglycerol, n-C12:0) (periplasm), encoded by HMPREF9456_RS10330 or WP_006843601.1.
- 1-Acyl-sn-glycero-3-phosphoglycerol (n-C12:0) + H2O → Dodecanoate (n-C12:0) + Glycerophosphoglycerol + H+ in the periplasm. Lysophospholipase L1 (2-acylglycerophosphoglycerol, n-C12:0) (periplasm), encoded by HMPREF9456_RS01085.
- H2O + Phosphatidylglycerophosphate (ditetradecanoyl, n-C14:0) → Phosphatidylglycerol (ditetradecanoyl, n-C14:0) + Phosphate in the periplasm. Phosphatidylglycerol phosphate phosphatase (periplasm, n-C14:0), no gene assigned.
- H2O + Phosphatidylglycerol (ditetradecanoyl, n-C14:0) → 2-Acyl-sn-glycero-3-phosphoglycerol (n-C14:0) + H+ + Tetradecanoate (n-C14:0) in the periplasm. Phospholipase A1 (phosphatidylglycerol, n-C14:0) (periplasm), encoded by HMPREF9456_RS10330 or WP_006843601.1.
- H2O + Phosphatidylglycerol (ditetradecanoyl, n-C14:0) → 1-Acyl-sn-glycero-3-phosphoglycerol (n-C14:0) + H+ + Tetradecanoate (n-C14:0) in the periplasm. Phospholipase A2 (phosphatidylglycerol, n-C14:0) (periplasm), encoded by HMPREF9456_RS10330 or WP_006843601.1.
- 1-Acyl-sn-glycero-3-phosphoglycerol (n-C14:0) + H2O → Glycerophosphoglycerol + H+ + Tetradecanoate (n-C14:0) in the periplasm. Lysophospholipase L1 (2-acylglycerophosphoglycerol, n-C14:0) (periplasm), encoded by HMPREF9456_RS01085.
- H2O + Phosphatidylglycerophosphate (ditetradec-7-enoyl, n-C14:1) → Phosphatidylglycerol (ditetradec-7-enoyl, n-C14:1) + Phosphate in the periplasm. Phosphatidylglycerol phosphate phosphatase (periplasm, n-C14:1), no gene assigned.
- H2O + Phosphatidylglycerol (ditetradec-7-enoyl, n-C14:1) → 2-Acyl-sn-glycero-3-phosphoglycerol (n-C14:1) + H+ + Tetradecenoate (n-C14:1) in the periplasm. Phospholipase A1 (phosphatidylglycerol, n-C14:1) (periplasm), encoded by HMPREF9456_RS10330 or WP_006843601.1.
- H2O + Phosphatidylglycerol (ditetradec-7-enoyl, n-C14:1) → 1-Acyl-sn-glycero-3-phosphoglycerol (n-C14:1) + H+ + Tetradecenoate (n-C14:1) in the periplasm. Phospholipase A2 (phosphatidylglycerol, n-C14:1) (periplasm), encoded by HMPREF9456_RS10330 or WP_006843601.1.
- 1-Acyl-sn-glycero-3-phosphoglycerol (n-C14:1) + H2O → Glycerophosphoglycerol + H+ + Tetradecenoate (n-C14:1) in the periplasm. Lysophospholipase L1 (2-acylglycerophosphoglycerol, n-C14:1) (periplasm), encoded by HMPREF9456_RS01085.
- H2O + Phosphatidylglycerophosphate (dihexadecanoyl, n-C16:0) → Phosphatidylglycerol (dihexadecanoyl, n-C16:0) + Phosphate in the periplasm. Phosphatidylglycerol phosphate phosphatase (periplasm, n-C16:0) (EC 3.1.3.27), no gene assigned.
- H2O + Phosphatidylglycerol (dihexadecanoyl, n-C16:0) → 2-Acyl-sn-glycero-3-phosphoglycerol (n-C16:0) + H+ + Hexadecanoate (n-C16:0) in the periplasm. Phospholipase A1 (phosphatidylglycerol, n-C16:0) (periplasm), encoded by HMPREF9456_RS10330 or WP_006843601.1.
- H2O + Phosphatidylglycerol (dihexadecanoyl, n-C16:0) → 1-Acyl-sn-glycero-3-phosphoglycerol (n-C16:0) + H+ + Hexadecanoate (n-C16:0) in the periplasm. Phospholipase A2 (phosphatidylglycerol, n-C16:0) (periplasm), encoded by HMPREF9456_RS10330 or WP_006843601.1.
- 1-Acyl-sn-glycero-3-phosphoglycerol (n-C16:0) + H2O → Glycerophosphoglycerol + H+ + Hexadecanoate (n-C16:0) in the periplasm. Lysophospholipase L1 (2-acylglycerophosphoglycerol, n-C16:0) (periplasm), encoded by HMPREF9456_RS01085.
- H2O + Phosphatidylglycerophosphate (dihexadec-9-enoyl, n-C16:1) → Phosphatidylglycerol (dihexadec-9-enoyl, n-C16:1) + Phosphate in the periplasm. Phosphatidylglycerol phosphate phosphatase (periplasm, n-C16:1) (EC 3.1.3.27), no gene assigned.
- H2O + Phosphatidylglycerol (dihexadec-9-enoyl, n-C16:1) → 2-Acyl-sn-glycero-3-phosphoglycerol (n-C16:1) + H+ + Hexadecenoate (n-C16:1) in the periplasm. Phospholipase A1 (phosphatidylglycerol, n-C16:1) (periplasm), encoded by HMPREF9456_RS10330 or WP_006843601.1.
- H2O + Phosphatidylglycerol (dihexadec-9-enoyl, n-C16:1) → 1-Acyl-sn-glycero-3-phosphoglycerol (n-C16:1) + H+ + Hexadecenoate (n-C16:1) in the periplasm. Phospholipase A2 (phosphatidylglycerol, n-C16:1) (periplasm), encoded by HMPREF9456_RS10330 or WP_006843601.1.
- 1-Acyl-sn-glycero-3-phosphoglycerol (n-C16:1) + H2O → Glycerophosphoglycerol + H+ + Hexadecenoate (n-C16:1) in the periplasm. Lysophospholipase L1 (2-acylglycerophosphoglycerol, n-C16:1) (periplasm), encoded by HMPREF9456_RS01085.
- H2O + Phosphatidylglycerophosphate (dioctadecanoyl, n-C18:0) → Phosphatidylglycerol (dioctadecanoyl, n-C18:0) + Phosphate in the periplasm. Phosphatidylglycerol phosphate phosphatase (periplasm, n-C18:0) (EC 3.1.3.27), no gene assigned.
- H2O + Phosphatidylglycerol (dioctadecanoyl, n-C18:0) → 2-Acyl-sn-glycero-3-phosphoglycerol (n-C18:0) + H+ + Octadecanoate (n-C18:0) in the periplasm. Phospholipase A1 (phosphatidylglycerol, n-C18:0) (periplasm), encoded by HMPREF9456_RS10330 or WP_006843601.1.
- H2O + Phosphatidylglycerol (dioctadecanoyl, n-C18:0) → 1-Acyl-sn-glycero-3-phosphoglycerol (n-C18:0) + H+ + Octadecanoate (n-C18:0) in the periplasm. Phospholipase A2 (phosphatidylglycerol, n-C18:0) (periplasm), encoded by HMPREF9456_RS10330 or WP_006843601.1.
- 1-Acyl-sn-glycero-3-phosphoglycerol (n-C18:0) + H2O → Glycerophosphoglycerol + H+ + Octadecanoate (n-C18:0) in the periplasm. Lysophospholipase L1 (2-acylglycerophosphoglycerol, n-C18:0) (periplasm), encoded by HMPREF9456_RS01085.
- H2O + Phosphatidylglycerophosphate (dioctadec-11-enoyl, n-C18:1) → Phosphatidylglycerol (dioctadec-11-enoyl, n-C18:1) + Phosphate in the periplasm. Phosphatidylglycerol phosphate phosphatase (periplasm, n-C18:1) (EC 3.1.3.27), no gene assigned.
- H2O + Phosphatidylglycerol (dioctadec-11-enoyl, n-C18:1) → 2-Acyl-sn-glycero-3-phosphoglycerol (n-C18:1) + H+ + Octadecenoate (n-C18:1) in the periplasm. Phospholipase A1 (phosphatidylglycerol, n-C18:1) (periplasm), encoded by HMPREF9456_RS10330 or WP_006843601.1.
- H2O + Phosphatidylglycerol (dioctadec-11-enoyl, n-C18:1) → 1-Acyl-sn-glycero-3-phosphoglycerol (n-C18:1) + H+ + Octadecenoate (n-C18:1) in the periplasm. Phospholipase A2 (phosphatidylglycerol, n-C18:1) (periplasm), encoded by HMPREF9456_RS10330 or WP_006843601.1.
- 1-Acyl-sn-glycero-3-phosphoglycerol (n-C18:1) + H2O → Glycerophosphoglycerol + H+ + Octadecenoate (n-C18:1) in the periplasm. Lysophospholipase L1 (2-acylglycerophosphoglycerol, n-C18:1) (periplasm), encoded by HMPREF9456_RS01085.
- H2O + Phosphatidylethanolamine (didodecanoyl, n-C12:0) → 2-Acyl-sn-glycero-3-phosphoethanolamine (n-C12:0) + Dodecanoate (n-C12:0) + H+ in the periplasm. Phospholipase A1 (phosphatidylethanolamine, n-C12:0) (periplasm), encoded by HMPREF9456_RS10330 or WP_006843601.1.
- H2O + Phosphatidylethanolamine (ditetradecanoyl, n-C14:0) → 2-Acyl-sn-glycero-3-phosphoethanolamine (n-C14:0) + H+ + Tetradecanoate (n-C14:0) in the periplasm. Phospholipase A1 (phosphatidylethanolamine, n-C14:0) (periplasm), encoded by HMPREF9456_RS10330 or WP_006843601.1.
- H2O + Phosphatidylethanolamine (ditetradec-7-enoyl, n-C14:1) → 2-Acyl-sn-glycero-3-phosphoethanolamine (n-C14:1) + H+ + Tetradecenoate (n-C14:1) in the periplasm. Phospholipase A1 (phosphatidylethanolamine, n-C14:1) (periplasm), encoded by HMPREF9456_RS10330 or WP_006843601.1.
- H2O + Phosphatidylethanolamine (dihexadecanoyl, n-C16:0) → 2-Acyl-sn-glycero-3-phosphoethanolamine (n-C16:0) + H+ + Hexadecanoate (n-C16:0) in the periplasm. Phospholipase A1 (phosphatidylethanolamine, n-C16:0) (periplasm) (EC 3.1.1.32), encoded by HMPREF9456_RS10330 or WP_006843601.1.
- H2O + Phosphatidylethanolamine (dihexadec-9enoyl, n-C16:1) → 2-Acyl-sn-glycero-3-phosphoethanolamine (n-C16:1) + H+ + Hexadecenoate (n-C16:1) in the periplasm. Phospholipase A1 (phosphatidylethanolamine, n-C16:1) (periplasm), encoded by HMPREF9456_RS10330 or WP_006843601.1.
- H2O + Phosphatidylethanolamine (dioctadec-11-enoyl, n-C18:1) → 2-Acyl-sn-glycero-3-phosphoethanolamine (n-C18:1) + H+ + Octadecenoate (n-C18:1) in the periplasm. Phospholipase A1 (phosphatidylethanolamine, n-C18:1) (periplasm), encoded by HMPREF9456_RS10330 or WP_006843601.1.
- H2O + 1,2-didodecanoyl-sn-glycerol 3-phosphate → 1-dodecanoyl-sn-glycerol 3-phosphate + Dodecanoate (n-C12:0) + H+ in the periplasm. Phospholipase A2 (phosphatidate, n-C12:0) (periplasm) (EC 3.1.1.4), encoded by HMPREF9456_RS10330 or WP_006843601.1.
- 1-dodecanoyl-sn-glycerol 3-phosphate + H2O → Dodecanoate (n-C12:0) + Glycerol 3-phosphate + H+ in the periplasm. Lysophospholipase L1 (2-acylglycerophosphotidate, n-C12:0) (periplasm) (EC 3.1.1.5), encoded by HMPREF9456_RS01085.
- H2O + 1,2-ditetradecanoyl-sn-glycerol 3-phosphate → 1-tetradecanoyl-sn-glycerol 3-phosphate + H+ + Tetradecanoate (n-C14:0) in the periplasm. Phospholipase A2 (phosphatidate, n-C14:0) (periplasm) (EC 3.1.1.4), encoded by HMPREF9456_RS10330 or WP_006843601.1.
- 1-tetradecanoyl-sn-glycerol 3-phosphate + H2O → Glycerol 3-phosphate + H+ + Tetradecanoate (n-C14:0) in the periplasm. Lysophospholipase L1 (2-acylglycerophosphotidate, n-C14:0) (periplasm) (EC 3.1.1.5), encoded by HMPREF9456_RS01085.
- H2O + 1,2-ditetradec-7-enoyl-sn-glycerol 3-phosphate → 1-tetradec-7-enoyl-sn-glycerol 3-phosphate + H+ + Tetradecenoate (n-C14:1) in the periplasm. Phospholipase A2 (phosphatidate, n-C14:1) (periplasm) (EC 3.1.1.4), encoded by HMPREF9456_RS10330 or WP_006843601.1.
- 1-tetradec-7-enoyl-sn-glycerol 3-phosphate + H2O → Glycerol 3-phosphate + H+ + Tetradecenoate (n-C14:1) in the periplasm. Lysophospholipase L1 (2-acylglycerophosphotidate, n-C14:1) (periplasm) (EC 3.1.1.5), encoded by HMPREF9456_RS01085.
- H2O + 1,2-dihexadecanoyl-sn-glycerol 3-phosphate → 1-hexadecanoyl-sn-glycerol 3-phosphate + H+ + Hexadecanoate (n-C16:0) in the periplasm. Phospholipase A2 (phosphatidate, n-C16:0) (periplasm) (EC 3.1.1.4), encoded by HMPREF9456_RS10330 or WP_006843601.1.
- 1-hexadecanoyl-sn-glycerol 3-phosphate + H2O → Glycerol 3-phosphate + H+ + Hexadecanoate (n-C16:0) in the periplasm. Lysophospholipase L1 (2-acylglycerophosphotidate, n-C16:0) (periplasm) (EC 3.1.1.5), encoded by HMPREF9456_RS01085.
- H2O + 1,2-dihexadec-9-enoyl-sn-glycerol 3-phosphate → 1-hexadec-9-enoyl-sn-glycerol 3-phosphate + H+ + Hexadecenoate (n-C16:1) in the periplasm. Phospholipase A2 (phosphatidate, n-C16:1) (periplasm), encoded by HMPREF9456_RS10330 or WP_006843601.1.
- 1-hexadec-9-enoyl-sn-glycerol 3-phosphate + H2O → Glycerol 3-phosphate + H+ + Hexadecenoate (n-C16:1) in the periplasm. Lysophospholipase L1 (2-acylglycerophosphotidate, n-C16:1) (periplasm), encoded by HMPREF9456_RS01085.
- H2O + 1,2-dioctadecanoyl-sn-glycerol 3-phosphate → 1-octadecanoyl-sn-glycerol 3-phosphate + H+ + Octadecanoate (n-C18:0) in the periplasm. Phospholipase A2 (phosphatidate, n-C18:0) (periplasm) (EC 3.1.1.4), encoded by HMPREF9456_RS10330 or WP_006843601.1.
- 1-octadecanoyl-sn-glycerol 3-phosphate + H2O → Glycerol 3-phosphate + H+ + Octadecanoate (n-C18:0) in the periplasm. Lysophospholipase L1 (2-acylglycerophosphotidate, n-C18:0) (periplasm) (EC 3.1.1.5), encoded by HMPREF9456_RS01085.
- H2O + 1,2-dioctadec-11-enoyl-sn-glycerol 3-phosphate → 1-octadec-11-enoyl-sn-glycerol 3-phosphate + H+ + Octadecenoate (n-C18:1) in the periplasm. Phospholipase A2 (phosphatidate, n-C18:1) (periplasm), encoded by HMPREF9456_RS10330 or WP_006843601.1.
- 1-octadec-11-enoyl-sn-glycerol 3-phosphate + H2O → Glycerol 3-phosphate + H+ + Octadecenoate (n-C18:1) in the periplasm. Lysophospholipase L1 (2-acylglycerophosphotidate, n-C18:1) (periplasm), encoded by HMPREF9456_RS01085.
- H2O + Phosphatidylethanolamine (didodecanoyl, n-C12:0) → 1-Acyl-sn-glycero-3-phosphoethanolamine (n-C12:0) + Dodecanoate (n-C12:0) + H+ in the periplasm. Phospholipase A2 (phosphatidylethanolamine, n-C12:0) (periplasm), encoded by HMPREF9456_RS10330 or WP_006843601.1.
- 1-Acyl-sn-glycero-3-phosphoethanolamine (n-C12:0) + H2O → Dodecanoate (n-C12:0) + Sn-Glycero-3-phosphoethanolamine + H+ in the periplasm. Lysophospholipase L1 (2-acylglycerophosphoethanolamine, n-C12:0) (periplasm), encoded by HMPREF9456_RS01085.
- H2O + Phosphatidylethanolamine (ditetradecanoyl, n-C14:0) → 1-Acyl-sn-glycero-3-phosphoethanolamine (n-C14:0) + H+ + Tetradecanoate (n-C14:0) in the periplasm. Phospholipase A2 (phosphatidylethanolamine, n-C14:0) (periplasm), encoded by HMPREF9456_RS10330 or WP_006843601.1.
- 1-Acyl-sn-glycero-3-phosphoethanolamine (n-C14:0) + H2O → Sn-Glycero-3-phosphoethanolamine + H+ + Tetradecanoate (n-C14:0) in the periplasm. Lysophospholipase L1 (2-acylglycerophosphoethanolamine, n-C14:0) (periplasm), encoded by HMPREF9456_RS01085.
- H2O + Phosphatidylethanolamine (ditetradec-7-enoyl, n-C14:1) → 1-Acyl-sn-glycero-3-phosphoethanolamine (n-C14:1) + H+ + Tetradecenoate (n-C14:1) in the periplasm. Phospholipase A2 (phosphatidylethanolamine, n-C14:1) (periplasm), encoded by HMPREF9456_RS10330 or WP_006843601.1.
- 1-Acyl-sn-glycero-3-phosphoethanolamine (n-C14:1) + H2O → Sn-Glycero-3-phosphoethanolamine + H+ + Tetradecenoate (n-C14:1) in the periplasm. Lysophospholipase L1 (2-acylglycerophosphoethanolamine, n-C14:1) (periplasm), encoded by HMPREF9456_RS01085.
- H2O + Phosphatidylethanolamine (dihexadecanoyl, n-C16:0) → 1-Acyl-sn-glycero-3-phosphoethanolamine (n-C16:0) + H+ + Hexadecanoate (n-C16:0) in the periplasm. Phospholipase A2 (phosphatidylethanolamine, n-C16:0) (periplasm), encoded by HMPREF9456_RS10330 or WP_006843601.1.
- 1-Acyl-sn-glycero-3-phosphoethanolamine (n-C16:0) + H2O → Sn-Glycero-3-phosphoethanolamine + H+ + Hexadecanoate (n-C16:0) in the periplasm. Lysophospholipase L1 (2-acylglycerophosphoethanolamine, n-C16:0) (periplasm), encoded by HMPREF9456_RS01085.
- H2O + Phosphatidylethanolamine (dihexadec-9enoyl, n-C16:1) → 1-Acyl-sn-glycero-3-phosphoethanolamine (n-C16:1) + H+ + Hexadecenoate (n-C16:1) in the periplasm. Phospholipase A2 (phosphatidylethanolamine, n-C16:1) (periplasm), encoded by HMPREF9456_RS10330 or WP_006843601.1.
- 1-Acyl-sn-glycero-3-phosphoethanolamine (n-C16:1) + H2O → Sn-Glycero-3-phosphoethanolamine + H+ + Hexadecenoate (n-C16:1) in the periplasm. Lysophospholipase L1 (2-acylglycerophosphoethanolamine, n-C16:1) (periplasm), encoded by HMPREF9456_RS01085.
- H2O + Phosphatidylethanolamine (dioctadecanoyl, n-C18:0) → 1-Acyl-sn-glycero-3-phosphoethanolamine (n-C18:0) + H+ + Octadecanoate (n-C18:0) in the periplasm. Phospholipase A2 (phosphatidylethanolamine, n-C18:0) (periplasm), encoded by HMPREF9456_RS10330 or WP_006843601.1.
- 1-Acyl-sn-glycero-3-phosphoethanolamine (n-C18:0) + H2O → Sn-Glycero-3-phosphoethanolamine + H+ + Octadecanoate (n-C18:0) in the periplasm. Lysophospholipase L1 (2-acylglycerophosphoethanolamine, n-C18:0) (periplasm), encoded by HMPREF9456_RS01085.
- H2O + Phosphatidylethanolamine (dioctadec-11-enoyl, n-C18:1) → 1-Acyl-sn-glycero-3-phosphoethanolamine (n-C18:1) + H+ + Octadecenoate (n-C18:1) in the periplasm. Phospholipase A2 (phosphatidylethanolamine, n-C18:1) (periplasm), encoded by HMPREF9456_RS10330 or WP_006843601.1.
- 1-Acyl-sn-glycero-3-phosphoethanolamine (n-C18:1) + H2O → Sn-Glycero-3-phosphoethanolamine + H+ + Octadecenoate (n-C18:1) in the periplasm. Lysophospholipase L1 (2-acylglycerophosphoethanolamine, n-C18:1) (periplasm), encoded by HMPREF9456_RS01085.
- 5 H+ + 3 NADH + Sulfite → 3 H2O + Hydrogen sulfide + 3 NAD+ in the cytosol. Sulfite reductase, no gene assigned.